Glycerophospholipid metabolism in Bacteroides thetaiotaomicron
Subsystem of Btheta (Unsaif/metabolic_modelling_advancements), a genome-scale metabolic model of Bacteroides thetaiotaomicron. It holds 112 reactions and 15 genes.
The model file names no subsystems; reactions are grouped by the subsystem or pathway that their identifiers have in BiGG, VMH, KEGG or MetaCyc, so a group may be only a fragment of its pathway.

- 2-Acyl-sn-glycero-3-phosphoglycerol (n-C14:0) + ATP + Tetradecanoate (n-C14:0) -> AMP + Phosphatidylglycerol (ditetradecanoyl, n-C14:0) + Diphosphate in the cytosol. 2-acyl-glycerophospho-glycerol acyltransferase (n-C14:0), encoded by NP_809597.1.
- 1,2-Diacyl-sn-glycerol (didodecanoyl, n-C12:0) + ATP -> ADP + H+ + 1,2-didodecanoyl-sn-glycerol 3-phosphate in the cytosol. Diacylglycerol kinase (n-C12:0), no gene assigned.
- CTP + H+ + 1,2-didodecanoyl-sn-glycerol 3-phosphate -> CDP-1,2-didodecanoylglycerol + Diphosphate in the cytosol. CDP-diacylglycerol synthetase (n-C12:0) (EC 2.7.7.41), encoded by NP_812859.1 or NP_813374.1.
- CDP-1,2-didodecanoylglycerol + Glycerol 3-phosphate -> CMP + H+ + Phosphatidylglycerophosphate (didodecanoyl, n-C12:0) in the cytosol. Phosphatidylglycerol synthase (n-C12:0) (EC 2.7.8.5), no gene assigned.
- H2O + Phosphatidylglycerophosphate (didodecanoyl, n-C12:0) -> Phosphatidylglycerol (didodecanoyl, n-C12:0) + Phosphate in the cytosol. Phosphatidylglycerol phosphate phosphatase (n-C14:0) (EC 3.1.3.27), encoded by NP_810438.1.
- CDP-1,2-didodecanoylglycerol + L-Serine -> CMP + H+ + Phosphatidylserine (didodecanoyl, n-C12:0) in the cytosol. Phosphatidylserine syntase (n-C12:0) (EC 2.7.8.8), encoded by NP_811145.1.
- H+ + Phosphatidylserine (didodecanoyl, n-C12:0) -> CO2 + Phosphatidylethanolamine (didodecanoyl, n-C12:0) in the cytosol. Phosphatidylserine decarboxylase (n-C12:0) (EC 4.1.1.65), encoded by NP_811144.1.
- 1,2-Diacyl-sn-glycerol (ditetradecanoyl, n-C14:0) + ATP -> ADP + H+ + 1,2-ditetradecanoyl-sn-glycerol 3-phosphate in the cytosol. Diacylglycerol kinase (n-C14:0), no gene assigned.
- CTP + H+ + 1,2-ditetradecanoyl-sn-glycerol 3-phosphate -> CDP-1,2-ditetradecanoylglycerol + Diphosphate in the cytosol. CDP-diacylglycerol synthetase (n-C14:0) (EC 2.7.7.41), encoded by NP_812859.1 or NP_813374.1.
- CDP-1,2-ditetradecanoylglycerol + Glycerol 3-phosphate -> CMP + H+ + Phosphatidylglycerophosphate (ditetradecanoyl, n-C14:0) in the cytosol. Phosphatidylglycerol synthase (n-C14:0), no gene assigned.
- CDP-1,2-ditetradecanoylglycerol + L-Serine -> CMP + H+ + Phosphatidylserine (ditetradecanoyl, n-C14:0) in the cytosol. Phosphatidylserine syntase (n-C14:0), encoded by NP_811145.1.
- H+ + Phosphatidylserine (ditetradecanoyl, n-C14:0) -> CO2 + Phosphatidylethanolamine (ditetradecanoyl, n-C14:0) in the cytosol. Phosphatidylserine decarboxylase (n-C14:0), encoded by NP_811144.1.
- 1,2-Diacyl-sn-glycerol (ditetradec-7-enoyl, n-C14:1) + ATP -> ADP + H+ + 1,2-ditetradec-7-enoyl-sn-glycerol 3-phosphate in the cytosol. Diacylglycerol kinase (n-C14:1), no gene assigned.
- CTP + H+ + 1,2-ditetradec-7-enoyl-sn-glycerol 3-phosphate -> CDP-1,2-ditetradec-7-enoylglycerol + Diphosphate in the cytosol. CDP-diacylglycerol synthetase (n-C14:1) (EC 2.7.7.41), encoded by NP_813374.1.
- CDP-1,2-ditetradec-7-enoylglycerol + Glycerol 3-phosphate -> CMP + H+ + Phosphatidylglycerophosphate (ditetradec-7-enoyl, n-C14:1) in the cytosol. Phosphatidylglycerol synthase (n-C14:1), no gene assigned.
- H2O + Phosphatidylglycerophosphate (ditetradec-7-enoyl, n-C14:1) -> Phosphatidylglycerol (ditetradec-7-enoyl, n-C14:1) + Phosphate in the cytosol. Phosphatidylglycerol phosphate phosphatase (n-C14:1), encoded by NP_810438.1.
- CDP-1,2-ditetradec-7-enoylglycerol + L-Serine -> CMP + H+ + Phosphatidylserine (ditetradec-7-enoyl, n-C14:1) in the cytosol. Phosphatidylserine syntase (n-C14:1), encoded by NP_811145.1.
- H+ + Phosphatidylserine (ditetradec-7-enoyl, n-C14:1) -> CO2 + Phosphatidylethanolamine (ditetradec-7-enoyl, n-C14:1) in the cytosol. Phosphatidylserine decarboxylase (n-C14:1), encoded by NP_811144.1.
- 1,2-Diacyl-sn-glycerol (dihexadec-9-enoyl, n-C16:1) + ATP -> ADP + H+ + 1,2-dihexadec-9-enoyl-sn-glycerol 3-phosphate in the cytosol. Diacylglycerol kinase (n-C16:1), no gene assigned.
- CTP + H+ + 1,2-dihexadec-9-enoyl-sn-glycerol 3-phosphate -> CDP-1,2-dihexadec-9-enoylglycerol + Diphosphate in the cytosol. CDP-diacylglycerol synthetase (n-C16:1) (EC 2.7.7.41), encoded by NP_812859.1 or NP_813374.1.
- CDP-1,2-dihexadec-9-enoylglycerol + Glycerol 3-phosphate -> CMP + H+ + Phosphatidylglycerophosphate (dihexadec-9-enoyl, n-C16:1) in the cytosol. Phosphatidylglycerol synthase (n-C16:1) (EC 2.7.8.5), no gene assigned.
- CDP-1,2-dihexadec-9-enoylglycerol + L-Serine -> CMP + H+ + Phosphatidylserine (dihexadec-9-enoyl, n-C16:1) in the cytosol. Phosphatidylserine syntase (n-C16:1) (EC 2.7.8.8), encoded by NP_811145.1.
- H+ + Phosphatidylserine (dihexadec-9-enoyl, n-C16:1) -> CO2 + Phosphatidylethanolamine (dihexadec-9enoyl, n-C16:1) in the cytosol. Phosphatidylserine decarboxylase (n-C16:1) (EC 4.1.1.65), encoded by NP_811144.1.
- 1,2-Diacyl-sn-glycerol (dioctadecanoyl, n-C18:0) + ATP -> ADP + H+ + 1,2-dioctadecanoyl-sn-glycerol 3-phosphate in the cytosol. Diacylglycerol kinase (n-C18:0), no gene assigned.
- CTP + H+ + 1,2-dioctadecanoyl-sn-glycerol 3-phosphate -> CDP-1,2-dioctadecanoylglycerol + Diphosphate in the cytosol. CDP-diacylglycerol synthetase (n-C18:0) (EC 2.7.7.41), encoded by NP_812859.1 or NP_813374.1.
- CDP-1,2-dioctadecanoylglycerol + Glycerol 3-phosphate -> CMP + H+ + Phosphatidylglycerophosphate (dioctadecanoyl, n-C18:0) in the cytosol. Phosphatidylglycerol synthase (n-C18:0) (EC 2.7.8.5), no gene assigned.
- H2O + Phosphatidylglycerophosphate (dioctadecanoyl, n-C18:0) -> Phosphatidylglycerol (dioctadecanoyl, n-C18:0) + Phosphate in the cytosol. Phosphatidylglycerol phosphate phosphatase (n-C18:0) (EC 3.1.3.27), encoded by NP_810438.1.
- CDP-1,2-dioctadecanoylglycerol + L-Serine -> CMP + H+ + Phosphatidylserine (dioctadecanoyl, n-C18:0) in the cytosol. Phosphatidylserine syntase (n-C18:0) (EC 2.7.8.8), encoded by NP_811145.1.
- H+ + Phosphatidylserine (dioctadecanoyl, n-C18:0) -> CO2 + Phosphatidylethanolamine (dioctadecanoyl, n-C18:0) in the cytosol. Phosphatidylserine decarboxylase (n-C18:0) (EC 4.1.1.65), encoded by NP_811144.1.
- 1,2-Diacyl-sn-glycerol (dioctadec-11-enoyl, n-C18:1) + ATP -> ADP + H+ + 1,2-dioctadec-11-enoyl-sn-glycerol 3-phosphate in the cytosol. Diacylglycerol kinase (n-C18:1), no gene assigned.
- CTP + H+ + 1,2-dioctadec-11-enoyl-sn-glycerol 3-phosphate -> CDP-1,2-dioctadec-11-enoylglycerol + Diphosphate in the cytosol. CDP-diacylglycerol synthetase (n-C18:1) (EC 2.7.7.41), encoded by NP_812859.1 or NP_813374.1.
- CDP-1,2-dioctadec-11-enoylglycerol + Glycerol 3-phosphate -> CMP + H+ + Phosphatidylglycerophosphate (dioctadec-11-enoyl, n-C18:1) in the cytosol. Phosphatidylglycerol synthase (n-C18:1) (EC 2.7.8.5), no gene assigned.
- H2O + Phosphatidylglycerophosphate (dioctadec-11-enoyl, n-C18:1) -> Phosphatidylglycerol (dioctadec-11-enoyl, n-C18:1) + Phosphate in the cytosol. Phosphatidylglycerol phosphate phosphatase (n-C18:1) (EC 3.1.3.27), encoded by NP_810438.1.
- CDP-1,2-dioctadec-11-enoylglycerol + L-Serine -> CMP + H+ + Phosphatidylserine (dioctadec-11-enoyl, n-C18:1) in the cytosol. Phosphatidylserine syntase (n-C18:1) (EC 2.7.8.8), encoded by NP_811145.1.
- H+ + Phosphatidylserine (dioctadec-11-enoyl, n-C18:1) -> CO2 + Phosphatidylethanolamine (dioctadec-11-enoyl, n-C18:1) in the cytosol. Phosphatidylserine decarboxylase (n-C18:1) (EC 4.1.1.65), encoded by NP_811144.1.
- 2-Acyl-sn-glycero-3-phosphoethanolamine (n-C14:1) + H2O -> Sn-Glycero-3-phosphoethanolamine + H+ + Tetradecenoate (n-C14:1) in the cytosol. Lysophospholipase L2 (2-acylglycerophosphoethanolamine, n-C14:1), no gene assigned.
- Sn-Glycero-3-phosphoethanolamine + H2O -> Ethanolamine + Glycerol 3-phosphate + H+ in the cytosol. Glycerophosphodiester phosphodiesterase (Glycerophosphoethanolamine) (EC 3.1.4.46), encoded by NP_809108.1 or NP_809355.1 or NP_809463.1 or NP_812074.1 or NP_813637.1 or NP_813638.1.
- Dodecanoyl-ACP (n-C12:0ACP) + Glycerol 3-phosphate -> 1-dodecanoyl-sn-glycerol 3-phosphate + Acyl carrier protein in the cytosol. Glycerol-3-phosphate acyltransferase (C12:0) (EC 2.3.1.15), no gene assigned.
- 1-dodecanoyl-sn-glycerol 3-phosphate + Dodecanoyl-ACP (n-C12:0ACP) -> Acyl carrier protein + 1,2-didodecanoyl-sn-glycerol 3-phosphate in the cytosol. 1-tetradecanoyl-sn-glycerol 3-phosphate O-acyltransferase (n-C12:0) (EC 2.3.1.51), encoded by NP_809156.1 or NP_813373.1.
- Glycerol 3-phosphate + Myristoyl-ACP (n-C14:0ACP) -> 1-tetradecanoyl-sn-glycerol 3-phosphate + Acyl carrier protein in the cytosol. Glycerol-3-phosphate acyltransferase (C14:0) (EC 2.3.1.15), no gene assigned.
- 1-tetradecanoyl-sn-glycerol 3-phosphate + Myristoyl-ACP (n-C14:0ACP) -> Acyl carrier protein + 1,2-ditetradecanoyl-sn-glycerol 3-phosphate in the cytosol. 1-tetradecanoyl-sn-glycerol 3-phosphate O-acyltransferase (n-C14:0) (EC 2.3.1.51), encoded by NP_809156.1 or NP_813373.1.
- Glycerol 3-phosphate + Cis-tetradec-7-enoyl-[acyl-carrier protein] (n-C14:1) -> 1-tetradec-7-enoyl-sn-glycerol 3-phosphate + Acyl carrier protein in the cytosol. Glycerol-3-phosphate acyltransferase (C14:1) (EC 2.3.1.15), no gene assigned.
- 1-tetradec-7-enoyl-sn-glycerol 3-phosphate + Cis-tetradec-7-enoyl-[acyl-carrier protein] (n-C14:1) -> Acyl carrier protein + 1,2-ditetradec-7-enoyl-sn-glycerol 3-phosphate in the cytosol. 1-tetradec-7-enoyl-sn-glycerol 3-phosphate O-acyltransferase (n-C14:1) (EC 2.3.1.51), encoded by NP_809156.1.
- Glycerol 3-phosphate + Palmitoyl-ACP (n-C16:0ACP) -> 1-hexadecanoyl-sn-glycerol 3-phosphate + Acyl carrier protein in the cytosol. Glycerol-3-phosphate acyltransferase (C16:0) (EC 2.3.1.15), no gene assigned.
- 1-hexadecanoyl-sn-glycerol 3-phosphate + Palmitoyl-ACP (n-C16:0ACP) -> Acyl carrier protein + 1,2-dihexadecanoyl-sn-glycerol 3-phosphate in the cytosol. 1-hexadecanoyl-sn-glycerol 3-phosphate O-acyltransferase (n-C16:0) (EC 2.3.1.51), encoded by NP_809156.1 or NP_813373.1.
- CTP + H+ + 1,2-dihexadecanoyl-sn-glycerol 3-phosphate -> CDP-1,2-dihexadecanoylglycerol + Diphosphate in the cytosol. CDP-diacylglycerol synthetase (n-C16:0) (EC 2.7.7.41), encoded by NP_812859.1 or NP_813374.1.
- CDP-1,2-dihexadecanoylglycerol + Glycerol 3-phosphate -> CMP + H+ + Phosphatidylglycerophosphate (dihexadecanoyl, n-C16:0) in the cytosol. Phosphatidylglycerol synthase (n-C16:0) (EC 2.7.8.5), no gene assigned.
- H2O + Phosphatidylglycerophosphate (dihexadecanoyl, n-C16:0) -> Phosphatidylglycerol (dihexadecanoyl, n-C16:0) + Phosphate in the cytosol. Phosphatidylglycerol phosphate phosphatase (n-C16:0) (EC 3.1.3.27), encoded by NP_810438.1.
- CDP-1,2-dihexadecanoylglycerol + L-Serine -> CMP + H+ + Phosphatidylserine (dihexadecanoyl, n-C16:0) in the cytosol. Phosphatidylserine syntase (n-C16:0) (EC 2.7.8.8), encoded by NP_811145.1.
- H+ + Phosphatidylserine (dihexadecanoyl, n-C16:0) -> CO2 + Phosphatidylethanolamine (dihexadecanoyl, n-C16:0) in the cytosol. Phosphatidylserine decarboxylase (n-C16:0) (EC 4.1.1.65), encoded by NP_811144.1.
- Glycerol 3-phosphate + Cis-hexadec-9-enoyl-[acyl-carrier protein] (n-C16:1) -> 1-hexadec-9-enoyl-sn-glycerol 3-phosphate + Acyl carrier protein in the cytosol. Glycerol-3-phosphate acyltransferase (C16:1) (EC 2.3.1.15), no gene assigned.
- 1-hexadec-9-enoyl-sn-glycerol 3-phosphate + Cis-hexadec-9-enoyl-[acyl-carrier protein] (n-C16:1) -> Acyl carrier protein + 1,2-dihexadec-9-enoyl-sn-glycerol 3-phosphate in the cytosol. 1-hexadec-7-enoyl-sn-glycerol 3-phosphate O-acyltransferase (n-C16:1) (EC 2.3.1.51), encoded by NP_809156.1 or NP_813373.1.
- Glycerol 3-phosphate + Octadecanoyl-ACP (n-C18:0ACP) -> 1-octadecanoyl-sn-glycerol 3-phosphate + Acyl carrier protein in the cytosol. Glycerol-3-phosphate acyltransferase (C18:0) (EC 2.3.1.15), no gene assigned.
- 1-octadecanoyl-sn-glycerol 3-phosphate + Octadecanoyl-ACP (n-C18:0ACP) -> Acyl carrier protein + 1,2-dioctadecanoyl-sn-glycerol 3-phosphate in the cytosol. 1-octadecanoyl-sn-glycerol 3-phosphate O-acyltransferase (n-C18:0) (EC 2.3.1.51), encoded by NP_809156.1 or NP_813373.1.
- Glycerol 3-phosphate + Cis-octadec-11-enoyl-[acyl-carrier protein] (n-C18:1) -> 1-octadec-11-enoyl-sn-glycerol 3-phosphate + Acyl carrier protein in the cytosol. Glycerol-3-phosphate acyltransferase (C18:1) (EC 2.3.1.15), no gene assigned.
- 1-octadec-11-enoyl-sn-glycerol 3-phosphate + Cis-octadec-11-enoyl-[acyl-carrier protein] (n-C18:1) -> Acyl carrier protein + 1,2-dioctadec-11-enoyl-sn-glycerol 3-phosphate in the cytosol. 1-octadec-7-enoyl-sn-glycerol 3-phosphate O-acyltransferase (n-C18:1) (EC 2.3.1.51), encoded by NP_809156.1 or NP_813373.1.
- Glycerol 3-phosphate + NAD+ <-> Dihydroxyacetone phosphate + H+ + NADH in the cytosol. Glycerol-3-phosphate dehydrogenase (NAD) (EC 1.1.1.94), encoded by NP_811036.1.
- 2-Acyl-sn-glycero-3-phosphoethanolamine (n-C14:1) + ATP + Tetradecenoate (n-C14:1) -> AMP + Phosphatidylethanolamine (ditetradec-7-enoyl, n-C14:1) + Diphosphate in the cytosol. 2-acyl-glycerophospho-ethanolamine acyltransferase (n-C14:1), encoded by NP_809597.1.
- 2-Acyl-sn-glycero-3-phosphoglycerol (n-C14:1) + ATP + Tetradecenoate (n-C14:1) -> AMP + Phosphatidylglycerol (ditetradec-7-enoyl, n-C14:1) + Diphosphate in the cytosol. 2-acyl-glycerophospho-glycerol acyltransferase (n-C14:1), encoded by NP_809597.1.
- 2-Acyl-sn-glycero-3-phosphoethanolamine (n-C18:0) + H2O -> Sn-Glycero-3-phosphoethanolamine + H+ + Octadecanoate (n-C18:0) in the cytosol. Lysophospholipase L2 (2-acylglycerophosphoethanolamine, n-C18:0) (EC 3.1.1.5), no gene assigned.
- 2-Acyl-sn-glycero-3-phosphoethanolamine (n-C18:0) + ATP + Octadecanoate (n-C18:0) -> AMP + Phosphatidylethanolamine (dioctadecanoyl, n-C18:0) + Diphosphate in the cytosol. 2-acyl-glycerophospho-ethanolamine acyltransferase (n-C18:0) (EC 2.3.1.40), encoded by NP_809597.1.
- 2-Acyl-sn-glycero-3-phosphoglycerol (n-C12:0) + H2O -> Dodecanoate (n-C12:0) + Glycerophosphoglycerol + H+ in the cytosol. Lysophospholipase L2 (2-acylglycerophosphoglycerol, n-C12:0), no gene assigned.
- 2-Acyl-sn-glycero-3-phosphoglycerol (n-C12:0) + ATP + Dodecanoate (n-C12:0) -> AMP + Phosphatidylglycerol (didodecanoyl, n-C12:0) + Diphosphate in the cytosol. 2-acyl-glycerophospho-glycerol acyltransferase (n-C12:0), encoded by NP_809597.1.
- Glycerophosphoglycerol + H2O -> Glycerol + Glycerol 3-phosphate + H+ in the cytosol. Glycerophosphodiester phosphodiesterase (Glycerophosphoglycerol) (EC 3.1.4.46), encoded by NP_809108.1 or NP_809355.1 or NP_809463.1 or NP_812074.1 or NP_813637.1 or NP_813638.1.
- 2-Acyl-sn-glycero-3-phosphoglycerol (n-C14:1) + H2O -> Glycerophosphoglycerol + H+ + Tetradecenoate (n-C14:1) in the cytosol. Lysophospholipase L2 (2-acylglycerophosphoglycerol, n-C14:1), no gene assigned.
- 2-Acyl-sn-glycero-3-phosphoglycerol (n-C16:0) + H2O -> Glycerophosphoglycerol + H+ + Hexadecanoate (n-C16:0) in the cytosol. Lysophospholipase L2 (2-acylglycerophosphoglycerol, n-C16:0), no gene assigned.
- 2-Acyl-sn-glycero-3-phosphoethanolamine (n-C16:0) + ATP + Hexadecanoate (n-C16:0) -> AMP + Phosphatidylethanolamine (dihexadecanoyl, n-C16:0) + Diphosphate in the cytosol. 2-acyl-glycerophospho-ethanolamine acyltransferase (n-C16:0) (EC 2.3.1.40), encoded by NP_809597.1.
- 2-Acyl-sn-glycero-3-phosphoglycerol (n-C16:0) + ATP + Hexadecanoate (n-C16:0) -> AMP + Phosphatidylglycerol (dihexadecanoyl, n-C16:0) + Diphosphate in the cytosol. 2-acyl-glycerophospho-glycerol acyltransferase (n-C16:0), encoded by NP_809597.1.
- 2-Acyl-sn-glycero-3-phosphoglycerol (n-C16:1) + H2O -> Glycerophosphoglycerol + H+ + Hexadecenoate (n-C16:1) in the cytosol. Lysophospholipase L2 (2-acylglycerophosphoglycerol, n-C16:1), no gene assigned.
- 2-Acyl-sn-glycero-3-phosphoglycerol (n-C16:1) + ATP + Hexadecenoate (n-C16:1) -> AMP + Phosphatidylglycerol (dihexadec-9-enoyl, n-C16:1) + Diphosphate in the cytosol. 2-acyl-glycerophospho-glycerol acyltransferase (n-C16:1), encoded by NP_809597.1.
- 2-Acyl-sn-glycero-3-phosphoglycerol (n-C18:1) + H2O -> Glycerophosphoglycerol + H+ + Octadecenoate (n-C18:1) in the cytosol. Lysophospholipase L2 (2-acylglycerophosphoglycerol, n-C18:1), no gene assigned.
- 2-Acyl-sn-glycero-3-phosphoglycerol (n-C18:1) + ATP + Octadecenoate (n-C18:1) -> AMP + Phosphatidylglycerol (dioctadec-11-enoyl, n-C18:1) + Diphosphate in the cytosol. 2-acyl-glycerophospho-glycerol acyltransferase (n-C18:1), encoded by NP_809597.1.
- H2O + 1,2-didodecanoyl-sn-glycerol 3-phosphate -> 1,2-Diacyl-sn-glycerol (didodecanoyl, n-C12:0) + Phosphate in the periplasm. Phosphatidate phosphatase (periplasmic, n-C12:0), no gene assigned.
- H2O + 1,2-ditetradecanoyl-sn-glycerol 3-phosphate -> 1,2-Diacyl-sn-glycerol (ditetradecanoyl, n-C14:0) + Phosphate in the periplasm. Phosphatidate phosphatase (periplasmic, n-C14:0), no gene assigned.
- H2O + Phosphatidylglycerophosphate (didodecanoyl, n-C12:0) -> Phosphatidylglycerol (didodecanoyl, n-C12:0) + Phosphate in the periplasm. Phosphatidylglycerol phosphate phosphatase (periplasm, n-C14:0) (EC 3.1.3.27), encoded by NP_810438.1.
- H2O + Phosphatidylglycerol (didodecanoyl, n-C12:0) -> 2-Acyl-sn-glycero-3-phosphoglycerol (n-C12:0) + Dodecanoate (n-C12:0) + H+ in the periplasm. Phospholipase A1 (phosphatidylglycerol, n-C12:0) (periplasm), no gene assigned.
- H2O + Phosphatidylglycerophosphate (ditetradecanoyl, n-C14:0) -> Phosphatidylglycerol (ditetradecanoyl, n-C14:0) + Phosphate in the periplasm. Phosphatidylglycerol phosphate phosphatase (periplasm, n-C14:0), encoded by NP_810438.1.
- H2O + Phosphatidylglycerol (ditetradecanoyl, n-C14:0) -> 2-Acyl-sn-glycero-3-phosphoglycerol (n-C14:0) + H+ + Tetradecanoate (n-C14:0) in the periplasm. Phospholipase A1 (phosphatidylglycerol, n-C14:0) (periplasm), no gene assigned.
- H2O + Phosphatidylglycerol (ditetradecanoyl, n-C14:0) -> 1-Acyl-sn-glycero-3-phosphoglycerol (n-C14:0) + H+ + Tetradecanoate (n-C14:0) in the periplasm. Phospholipase A2 (phosphatidylglycerol, n-C14:0) (periplasm), no gene assigned.
- 1-Acyl-sn-glycero-3-phosphoglycerol (n-C14:0) + H2O -> Glycerophosphoglycerol + H+ + Tetradecanoate (n-C14:0) in the periplasm. Lysophospholipase L1 (2-acylglycerophosphoglycerol, n-C14:0) (periplasm), no gene assigned.
- H2O + Phosphatidylglycerophosphate (ditetradec-7-enoyl, n-C14:1) -> Phosphatidylglycerol (ditetradec-7-enoyl, n-C14:1) + Phosphate in the periplasm. Phosphatidylglycerol phosphate phosphatase (periplasm, n-C14:1), encoded by NP_810438.1.
- 2 Phosphatidylglycerol (ditetradec-7-enoyl, n-C14:1) <-> Cardiolipin (tetratetradec-7-enoyl, n-C14:1) + Glycerol in the periplasm. Cardiolipin synthase (periplasmic, n-C14:1), no gene assigned.
- Cardiolipin (tetratetradec-7-enoyl, n-C14:1) + H2O -> H+ + 1,2-ditetradec-7-enoyl-sn-glycerol 3-phosphate + Phosphatidylglycerol (ditetradec-7-enoyl, n-C14:1) in the periplasm. Cardiolipin hydrolase (periplasm, n-C14:1), no gene assigned.
- H2O + 1,2-ditetradec-7-enoyl-sn-glycerol 3-phosphate -> 1,2-Diacyl-sn-glycerol (ditetradec-7-enoyl, n-C14:1) + Phosphate in the periplasm. Phosphatidate phosphatase (periplasmic, n-C14:1), no gene assigned.
- H2O + Phosphatidylglycerol (ditetradec-7-enoyl, n-C14:1) -> 2-Acyl-sn-glycero-3-phosphoglycerol (n-C14:1) + H+ + Tetradecenoate (n-C14:1) in the periplasm. Phospholipase A1 (phosphatidylglycerol, n-C14:1) (periplasm), no gene assigned.
- 2 Phosphatidylglycerol (dihexadec-9-enoyl, n-C16:1) <-> Cardiolipin (tetrahexadec-9-enoyl, n-C16:1) + Glycerol in the periplasm. Cardiolipin synthase (periplasmic, n-C16:1), no gene assigned.
- Cardiolipin (tetrahexadec-9-enoyl, n-C16:1) + H2O -> H+ + 1,2-dihexadec-9-enoyl-sn-glycerol 3-phosphate + Phosphatidylglycerol (dihexadec-9-enoyl, n-C16:1) in the periplasm. Cardiolipin hydrolase (periplasm, n-C16:1), no gene assigned.
- H2O + 1,2-dihexadec-9-enoyl-sn-glycerol 3-phosphate -> 1,2-Diacyl-sn-glycerol (dihexadec-9-enoyl, n-C16:1) + Phosphate in the periplasm. Phosphatidate phosphatase (periplasmic, n-C16:1), no gene assigned.
- H2O + Phosphatidylglycerol (dihexadec-9-enoyl, n-C16:1) -> 2-Acyl-sn-glycero-3-phosphoglycerol (n-C16:1) + H+ + Hexadecenoate (n-C16:1) in the periplasm. Phospholipase A1 (phosphatidylglycerol, n-C16:1) (periplasm), no gene assigned.
- 2 Phosphatidylglycerol (dioctadecanoyl, n-C18:0) <-> Cardiolipin (tetraoctadecanoyl, n-C18:0) + Glycerol in the periplasm. Cardiolipin synthase (periplasmic, n-C18:0), no gene assigned.
- Cardiolipin (tetraoctadecanoyl, n-C18:0) + H2O -> H+ + 1,2-dioctadecanoyl-sn-glycerol 3-phosphate + Phosphatidylglycerol (dioctadecanoyl, n-C18:0) in the periplasm. Cardiolipin hydrolase (periplasm, n-C18:0), no gene assigned.
- H2O + 1,2-dioctadecanoyl-sn-glycerol 3-phosphate -> 1,2-Diacyl-sn-glycerol (dioctadecanoyl, n-C18:0) + Phosphate in the periplasm. Phosphatidate phosphatase (periplasmic, n-C18:0), no gene assigned.
- H2O + Phosphatidylglycerol (dioctadecanoyl, n-C18:0) -> 1-Acyl-sn-glycero-3-phosphoglycerol (n-C18:0) + H+ + Octadecanoate (n-C18:0) in the periplasm. Phospholipase A2 (phosphatidylglycerol, n-C18:0) (periplasm), no gene assigned.
- 1-Acyl-sn-glycero-3-phosphoglycerol (n-C18:0) + H2O -> Glycerophosphoglycerol + H+ + Octadecanoate (n-C18:0) in the periplasm. Lysophospholipase L1 (2-acylglycerophosphoglycerol, n-C18:0) (periplasm), no gene assigned.
- 2 Phosphatidylglycerol (dioctadec-11-enoyl, n-C18:1) <-> Cardiolipin (tetraoctadec-11-enoyl, n-C18:1) + Glycerol in the periplasm. Cardiolipin synthase (periplasmic, n-C18:1), no gene assigned.
- Cardiolipin (tetraoctadec-11-enoyl, n-C18:1) + H2O -> H+ + 1,2-dioctadec-11-enoyl-sn-glycerol 3-phosphate + Phosphatidylglycerol (dioctadec-11-enoyl, n-C18:1) in the periplasm. Cardiolipin hydrolase (periplasm, n-C18:1), no gene assigned.
- H2O + 1,2-dioctadec-11-enoyl-sn-glycerol 3-phosphate -> 1,2-Diacyl-sn-glycerol (dioctadec-11-enoyl, n-C18:1) + Phosphate in the periplasm. Phosphatidate phosphatase (periplasmic, n-C18:1), no gene assigned.
- H2O + Phosphatidylglycerol (dioctadec-11-enoyl, n-C18:1) -> 2-Acyl-sn-glycero-3-phosphoglycerol (n-C18:1) + H+ + Octadecenoate (n-C18:1) in the periplasm. Phospholipase A1 (phosphatidylglycerol, n-C18:1) (periplasm), no gene assigned.
- H2O + Phosphatidylglycerophosphate (dihexadecanoyl, n-C16:0) -> Phosphatidylglycerol (dihexadecanoyl, n-C16:0) + Phosphate in the periplasm. Phosphatidylglycerol phosphate phosphatase (periplasm, n-C16:0) (EC 3.1.3.27), encoded by NP_810438.1.
- H2O + Phosphatidylglycerol (dihexadecanoyl, n-C16:0) -> 2-Acyl-sn-glycero-3-phosphoglycerol (n-C16:0) + H+ + Hexadecanoate (n-C16:0) in the periplasm. Phospholipase A1 (phosphatidylglycerol, n-C16:0) (periplasm), no gene assigned.
- H2O + Phosphatidylglycerophosphate (dihexadec-9-enoyl, n-C16:1) -> Phosphatidylglycerol (dihexadec-9-enoyl, n-C16:1) + Phosphate in the periplasm. Phosphatidylglycerol phosphate phosphatase (periplasm, n-C16:1) (EC 3.1.3.27), encoded by NP_810438.1.
- H2O + Phosphatidylglycerophosphate (dioctadecanoyl, n-C18:0) -> Phosphatidylglycerol (dioctadecanoyl, n-C18:0) + Phosphate in the periplasm. Phosphatidylglycerol phosphate phosphatase (periplasm, n-C18:0) (EC 3.1.3.27), encoded by NP_810438.1.
- H2O + Phosphatidylglycerophosphate (dioctadec-11-enoyl, n-C18:1) -> Phosphatidylglycerol (dioctadec-11-enoyl, n-C18:1) + Phosphate in the periplasm. Phosphatidylglycerol phosphate phosphatase (periplasm, n-C18:1) (EC 3.1.3.27), encoded by NP_810438.1.
- H2O + Phosphatidylethanolamine (ditetradec-7-enoyl, n-C14:1) -> 2-Acyl-sn-glycero-3-phosphoethanolamine (n-C14:1) + H+ + Tetradecenoate (n-C14:1) in the periplasm. Phospholipase A1 (phosphatidylethanolamine, n-C14:1) (periplasm), no gene assigned.
- H2O + Phosphatidylethanolamine (dioctadecanoyl, n-C18:0) -> 2-Acyl-sn-glycero-3-phosphoethanolamine (n-C18:0) + H+ + Octadecanoate (n-C18:0) in the periplasm. Phospholipase A1 (phosphatidylethanolamine, n-C18:0) (periplasm) (EC 3.1.1.32), no gene assigned.
- H2O + Phosphatidylethanolamine (didodecanoyl, n-C12:0) -> 1-Acyl-sn-glycero-3-phosphoethanolamine (n-C12:0) + Dodecanoate (n-C12:0) + H+ in the periplasm. Phospholipase A2 (phosphatidylethanolamine, n-C12:0) (periplasm), no gene assigned.
- 1-Acyl-sn-glycero-3-phosphoethanolamine (n-C12:0) + H2O -> Dodecanoate (n-C12:0) + Sn-Glycero-3-phosphoethanolamine + H+ in the periplasm. Lysophospholipase L1 (2-acylglycerophosphoethanolamine, n-C12:0) (periplasm), no gene assigned.
- H2O + Phosphatidylethanolamine (ditetradecanoyl, n-C14:0) -> 1-Acyl-sn-glycero-3-phosphoethanolamine (n-C14:0) + H+ + Tetradecanoate (n-C14:0) in the periplasm. Phospholipase A2 (phosphatidylethanolamine, n-C14:0) (periplasm), no gene assigned.
- 1-Acyl-sn-glycero-3-phosphoethanolamine (n-C14:0) + H2O -> Sn-Glycero-3-phosphoethanolamine + H+ + Tetradecanoate (n-C14:0) in the periplasm. Lysophospholipase L1 (2-acylglycerophosphoethanolamine, n-C14:0) (periplasm), no gene assigned.
- H2O + Phosphatidylethanolamine (dihexadecanoyl, n-C16:0) -> 1-Acyl-sn-glycero-3-phosphoethanolamine (n-C16:0) + H+ + Hexadecanoate (n-C16:0) in the periplasm. Phospholipase A2 (phosphatidylethanolamine, n-C16:0) (periplasm), no gene assigned.
- 1-Acyl-sn-glycero-3-phosphoethanolamine (n-C16:0) + H2O -> Sn-Glycero-3-phosphoethanolamine + H+ + Hexadecanoate (n-C16:0) in the periplasm. Lysophospholipase L1 (2-acylglycerophosphoethanolamine, n-C16:0) (periplasm), no gene assigned.
- 5 H+ + 3 NADH + Sulfite -> 3 H2O + Hydrogen sulfide + 3 NAD+ in the cytosol. Sulfite reductase, no gene assigned.